Oscillatoria-nigro-viridis (paromita98/RECONSTRUCTION-OF-GENOME-SCALE-METABOLIC-MODEL): 1,3-dimethylbenzene degradation to 3-methylbenzoate
Organism: an organism or community that the file does not name
8 reactions and 5 genes.

- H2O + NAD + p-Hydroxybenzaldehyde <=> 2 H+ + NADH + 4-Hydroxybenzoate in the cytosol. 4-hydroxybenzaldehyde:NAD+ oxidoreductase (EC 1.2.1.28), encoded by NC_019729_1_3263747_3262245.
- H2O + NAD + Benzaldehyde <=> 2 H+ + NADH + Benzoate in the cytosol. Benzaldehyde:NAD+ oxidoreductase (EC 1.2.1.29), encoded by NC_019729_1_3263756_3262269.
- NAD + 2-phenylethanol <=> H+ + NADH + alpha-Tolualdehyde in the cytosol. Phenylethylalcohol:NAD+ oxidoreductase (EC 1.1.1.1), encoded by NC_019729_1_6436876_6439458.
- NAD + Tyrosol <=> H+ + NADH + 4-Hydroxyphenylacetaldehyde in the cytosol. 4-Hydroxyphenylethanol:NAD+ oxidoreductase (EC 1.1.1.1), encoded by NC_019729_1_6436876_6439458.
- H2O + NADP + p-Tolualdehyde <=> 2 H+ + NADPH + Toluate in the cytosol. p-Methylbenzaldehyde:NADP+ oxidoreductase (EC 1.2.1.7), encoded by NC_019729_1_153372_151996 or NC_019729_1_6496463_6495195.
- H2O + NADP + o-Tolualdehyde <=> 2 H+ + NADPH + o-Toluate in the cytosol. rxn03934 (EC 1.2.1.7), encoded by NC_019729_1_153372_151996 or NC_019729_1_6496463_6495195.
- H2O + NADP + m-Tolualdehyde <=> 2 H+ + NADPH + m-toluate in the cytosol. rxn03935 (EC 1.2.1.7), encoded by NC_019729_1_153372_151996 or NC_019729_1_6496463_6495195.
- H2O + NAD + 3-Hydroxybenzaldehyde <=> 2 H+ + NADH + 3-Hydroxybenzoate in the cytosol. 3-hydroxybenzaldehyde:NAD+ oxidoreductase (EC 1.2.1.28), encoded by NC_019729_1_3263747_3262245.